One subsystem of AA7 (Toepfer-Lab/C7-maize-syncom), a genome-scale metabolic model of an organism or community that the file does not name: 3 reactions and 3 genes.
The model file names no subsystems; reactions are grouped by the subsystem or pathway that their identifiers have in BiGG, VMH, KEGG or MetaCyc, so a group may be only a fragment of its pathway.

reaction | equation | compartment | EC | gene rule | PMID
4 hydroxyproline epimerase | Trans 4 Hydroxy L proline ⇌ Cis 4 Hydroxy D proline | cytosol | - | WP_079229310.1 | -
Cis 4 hydroxy D proline oxidase | 2 Ferricytochrome c C42H52FeN8O6S2 + Cis 4 Hydroxy D proline → H+ + 2 Ferrocytochrome c C42H53FeN8O6S2 + 1 pyrroline 4 hydroxy 2 carboxylate | cytosol | - | WP_079229313.1 | -
1 Pyrroline 4 hydroxy 2 carboxylate aminohydrolase  decyclizing | 1 pyrroline 4 hydroxy 2 carboxylate + H2O + H+ → 2 5 Dioxopentanoate + Ammonium | cytosol | - | WP_079229311.1 | -

Genes: WP_079229311.1, WP_079229313.1, WP_079229310.1

Subsystem: Alternate Carbon and Nitrogen source, Hydroxy proline metabolism